Biosynthesis of cofactors - Shewanella xiamenensis (part 1 of 2)
KEGG pathway sxm01240
Organism: Shewanella xiamenensis (Prokaryotes > Bacteria > other Gammaproteobacteria > Shewanella)
Genes are placed on KEGG's reference pathway by orthology. The organism may not use every step.
Class: Pathway map

Cobalamin biosynthesis, cobyrinate a,c-diamide => cobalamin (module M00122, complete in this genome)
Step 1: Cob(II)yrinate a,c diamide => Adenosyl cobyrinate a,c diamide. 2 ATP + 2 Cob(II)yrinate a,c diamide + [Reduced NADPH---hemoprotein reductase] <=> 2 Triphosphate + 2 Adenosyl cobyrinate a,c diamide + [Oxidized NADPH---hemoprotein reductase] (R12184, EC 2.5.1.17). Catalysed by cob(I)alamin adenosyltransferase: cobO (MKD32_16330).
Step 2: Adenosyl cobyrinate a,c diamide => Adenosyl cobyrinate hexaamide. Adenosyl cobyrinate a,c diamide + 4 L-Glutamine + 4 ATP + 4 H2O <=> Adenosyl cobyrinate hexaamide + 4 L-Glutamate + 4 Orthophosphate + 4 ADP (R05225, EC 6.3.5.10). Catalysed by adenosylcobyric acid synthase: MKD32_16335.
Step 3: Adenosyl cobyrinate hexaamide => Adenosyl cobinamide. ATP + Adenosyl cobyrinate hexaamide + (R)-1-Aminopropan-2-ol <=> ADP + Orthophosphate + Adenosyl cobinamide (R07302, EC 6.3.1.10). Catalysed by adenosylcobinamide-phosphate synthase: MKD32_14970.
Step 4: Adenosyl cobinamide => Adenosyl cobinamide phosphate. Adenosyl cobinamide + ATP <=> Adenosyl cobinamide phosphate + ADP (R05221, EC 2.7.1.156). Catalysed by adenosylcobinamide kinase / adenosylcobinamide-phosphate guanylyltransferase: cobU (MKD32_16340). Alternatively: Adenosyl cobinamide + GTP <=> Adenosyl cobinamide phosphate + GDP (R06558, EC 2.7.1.156). Catalysed by adenosylcobinamide kinase / adenosylcobinamide-phosphate guanylyltransferase: cobU.
  Alternative to steps 3-4: Adenosyl cobyrinate hexaamide => Adenosyl cobinamide phosphate. Adenosyl cobyrinate hexaamide + D-1-Aminopropan-2-ol O-phosphate + ATP <=> Adenosyl cobinamide phosphate + ADP + Orthophosphate (R06529, EC 6.3.1.10). Catalysed by adenosylcobinamide-phosphate synthase: MKD32_14970.
Step 5: Adenosyl cobinamide phosphate => Adenosine-GDP-cobinamide. Adenosyl cobinamide phosphate + GTP <=> Adenosine-GDP-cobinamide + Diphosphate (R05222, EC 2.7.7.62). Catalysed by adenosylcobinamide kinase / adenosylcobinamide-phosphate guanylyltransferase: cobU.
Step 6: New starting compound: Dimethylbenzimidazole => N1-(5-Phospho-alpha-D-ribosyl)-5,6-dimethylbenzimidazole. Nicotinate D-ribonucleotide + Dimethylbenzimidazole <=> Nicotinate + N1-(5-Phospho-alpha-D-ribosyl)-5,6-dimethylbenzimidazole + H+ (R04148, EC 2.4.2.21). Catalysed by nicotinate-nucleotide--dimethylbenzimidazole phosphoribosyltransferase: cobT (MKD32_16350).
Step 7: N1-(5-Phospho-alpha-D-ribosyl)-5,6-dimethylbenzimidazole => alpha-Ribazole. N1-(5-Phospho-alpha-D-ribosyl)-5,6-dimethylbenzimidazole + H2O <=> alpha-Ribazole + Orthophosphate (R04594, EC 3.1.3.73). Catalysed by alpha-ribazole phosphatase: MKD32_16365.
Step 8: Adenosine-GDP-cobinamide + alpha-Ribazole => Cobamide coenzyme. Cobamide coenzyme + GMP <=> Adenosine-GDP-cobinamide + alpha-Ribazole (R05223, EC 2.7.8.26). Catalysed by adenosylcobinamide-GDP ribazoletransferase: MKD32_16345.

Riboflavin biosynthesis, plants and bacteria, GTP => riboflavin/FMN/FAD (module M00125, complete in this genome)
Step 1: GTP => 2,5-Diamino-6-(5-phospho-D-ribosylamino)pyrimidin-4(3H)-one. GTP + 4 H2O <=> Formate + 2,5-Diamino-6-(5-phospho-D-ribosylamino)pyrimidin-4(3H)-one + 2 Orthophosphate (R00425, EC 3.5.4.25). Catalysed by GTP cyclohydrolase II: ribA (MKD32_08215); 3,4-dihydroxy 2-butanone 4-phosphate synthase / GTP cyclohydrolase II: ribBA (MKD32_05475).
Step 2: 2,5-Diamino-6-(5-phospho-D-ribosylamino)pyrimidin-4(3H)-one => 5-Amino-6-(5'-phosphoribosylamino)uracil. 2,5-Diamino-6-(5-phospho-D-ribosylamino)pyrimidin-4(3H)-one + H2O <=> 5-Amino-6-(5'-phosphoribosylamino)uracil + Ammonia (R03459, EC 3.5.4.26). Catalysed by diaminohydroxyphosphoribosylaminopyrimidine deaminase / 5-amino-6-(5-phosphoribosylamino)uracil reductase: ribD (MKD32_05465).
Step 3: 5-Amino-6-(5'-phosphoribosylamino)uracil => 5-Amino-6-(5'-phospho-D-ribitylamino)uracil. 5-Amino-6-(5'-phospho-D-ribitylamino)uracil + NADP+ <=> 5-Amino-6-(5'-phosphoribosylamino)uracil + NADPH + H+ (R03458, EC 1.1.1.193). Catalysed by diaminohydroxyphosphoribosylaminopyrimidine deaminase / 5-amino-6-(5-phosphoribosylamino)uracil reductase: ribD.
Step 4: 5-Amino-6-(5'-phospho-D-ribitylamino)uracil => 5-Amino-6-(1-D-ribitylamino)uracil. 5-Amino-6-(5'-phospho-D-ribitylamino)uracil + H2O <=> 5-Amino-6-(1-D-ribitylamino)uracil + Orthophosphate (R07280, EC 3.1.3.104). Catalysed by FMN hydrolase / 5-amino-6-(5-phospho-D-ribitylamino)uracil phosphatase: MKD32_02195.
Step 5: New starting compound: D-Ribulose 5-phosphate => L-3,4-Dihydroxybutan-2-one 4-phosphate. D-Ribulose 5-phosphate <=> L-3,4-Dihydroxybutan-2-one 4-phosphate + Formate (R07281, EC 4.1.99.12). Catalysed by 3,4-dihydroxy 2-butanone 4-phosphate synthase: ribB (MKD32_00710); 3,4-dihydroxy 2-butanone 4-phosphate synthase / GTP cyclohydrolase II: ribBA.
Step 6: 5-Amino-6-(1-D-ribitylamino)uracil + L-3,4-Dihydroxybutan-2-one 4-phosphate => 6,7-Dimethyl-8-(D-ribityl)lumazine. 5-Amino-6-(1-D-ribitylamino)uracil + L-3,4-Dihydroxybutan-2-one 4-phosphate <=> 6,7-Dimethyl-8-(D-ribityl)lumazine + 2 H2O + Orthophosphate (R04457, EC 2.5.1.78). Catalysed by 6,7-dimethyl-8-ribityllumazine synthase: ribE (MKD32_05480).
Step 7: 6,7-Dimethyl-8-(D-ribityl)lumazine => Riboflavin. 2 6,7-Dimethyl-8-(D-ribityl)lumazine <=> Riboflavin + 5-Amino-6-(1-D-ribitylamino)uracil (R00066, EC 2.5.1.9). Catalysed by riboflavin synthase: MKD32_05470, MKD32_10595.
Step 8: Riboflavin => FMN. ATP + Riboflavin <=> ADP + FMN (R00549, EC 2.7.1.26). Catalysed by riboflavin kinase / FMN adenylyltransferase: ribF (MKD32_05205).
Step 9: FMN => FAD. ATP + FMN <=> Diphosphate + FAD (R00161, EC 2.7.7.2). Catalysed by riboflavin kinase / FMN adenylyltransferase: ribF.

Menaquinone biosynthesis, chorismate (+ polyprenyl-PP) => menaquinol (module M00116, complete in this genome)
Step 1: Chorismate <=> Isochorismate (R01717, EC 5.4.4.2). Catalysed by menaquinone-specific isochorismate synthase: MKD32_20220.
Step 2: Isochorismate => 2-Succinyl-5-enolpyruvyl-6-hydroxy-3-cyclohexene-1-carboxylate. Isochorismate + 2-Oxoglutarate <=> 2-Succinyl-5-enolpyruvyl-6-hydroxy-3-cyclohexene-1-carboxylate + CO2 (R08165, EC 2.2.1.9). Catalysed by 2-succinyl-5-enolpyruvyl-6-hydroxy-3-cyclohexene-1-carboxylate synthase: menD (MKD32_19640).
Step 3: 2-Succinyl-5-enolpyruvyl-6-hydroxy-3-cyclohexene-1-carboxylate => (1R,6R)-6-Hydroxy-2-succinylcyclohexa-2,4-diene-1-carboxylate. 2-Succinyl-5-enolpyruvyl-6-hydroxy-3-cyclohexene-1-carboxylate <=> (1R,6R)-6-Hydroxy-2-succinylcyclohexa-2,4-diene-1-carboxylate + Pyruvate (R08166, EC 4.2.99.20). Catalysed by 2-succinyl-6-hydroxy-2,4-cyclohexadiene-1-carboxylate synthase: menH (MKD32_19645).
Step 4: (1R,6R)-6-Hydroxy-2-succinylcyclohexa-2,4-diene-1-carboxylate => 2-Succinylbenzoate. 2-Succinylbenzoate + H2O <=> (1R,6R)-6-Hydroxy-2-succinylcyclohexa-2,4-diene-1-carboxylate (R04031, EC 4.2.1.113). Catalysed by o-succinylbenzoate synthase: menC (MKD32_19650).
Step 5: 2-Succinylbenzoate => 2-Succinylbenzoyl-CoA. ATP + 2-Succinylbenzoate + CoA <=> AMP + Diphosphate + 2-Succinylbenzoyl-CoA (R04030, EC 6.2.1.26). Catalysed by o-succinylbenzoate---CoA ligase: menE (MKD32_19655).
Step 6: 2-Succinylbenzoyl-CoA => 1,4-Dihydroxy-2-naphthoyl-CoA. 2-Succinylbenzoyl-CoA <=> 1,4-Dihydroxy-2-naphthoyl-CoA + H2O (R07263, EC 4.1.3.36). Catalysed by naphthoate synthase: MKD32_20470.
Step 7: 1,4-Dihydroxy-2-naphthoyl-CoA => 1,4-Dihydroxy-2-naphthoate. 1,4-Dihydroxy-2-naphthoyl-CoA + H2O <=> 1,4-Dihydroxy-2-naphthoate + CoA (R07262, EC 3.1.2.28). Catalysed by 1,4-dihydroxy-2-naphthoyl-CoA hydrolase: MKD32_04710.
Step 8: 1,4-Dihydroxy-2-naphthoate + all-trans-Polyprenyl diphosphate => Demethylmenaquinol. all-trans-Polyprenyl diphosphate + 1,4-Dihydroxy-2-naphthoate <=> Demethylmenaquinol + Diphosphate + CO2 (R10757, EC 2.5.1.74). Catalysed by 1,4-dihydroxy-2-naphthoate polyprenyltransferase: MKD32_12415.
Step 9: Demethylmenaquinol => Menaquinol. Demethylmenaquinol + S-Adenosyl-L-methionine <=> Menaquinol + S-Adenosyl-L-homocysteine (R09736, EC 2.1.1.163). Catalysed by demethylmenaquinone methyltransferase / 2-methoxy-6-polyprenyl-1,4-benzoquinol methylase: ubiE (MKD32_02605).

Ubiquinone biosynthesis, prokaryotes, chorismate (+ polyprenyl-PP) => ubiquinol (module M00117, complete in this genome)
Step 1: Chorismate <=> 4-Hydroxybenzoate. 4-Hydroxybenzoate + Pyruvate <=> Chorismate (R01302, EC 4.1.3.40). Catalysed by chorismate lyase: MKD32_00665.
Step 2: 4-Hydroxybenzoate + all-trans-Polyprenyl diphosphate => 4-Hydroxy-3-polyprenylbenzoate. all-trans-Polyprenyl diphosphate + 4-Hydroxybenzoate <=> 4-Hydroxy-3-polyprenylbenzoate + Diphosphate (R05000, EC 2.5.1.39). Catalysed by 4-hydroxybenzoate polyprenyltransferase: ubiA (MKD32_18600).
Step 3: 4-Hydroxy-3-polyprenylbenzoate => 2-Polyprenylphenol. 2-Polyprenylphenol + CO2 <=> 4-Hydroxy-3-polyprenylbenzoate (R04985, EC 4.1.1.98). Catalysed by 4-hydroxy-3-polyprenylbenzoate decarboxylase: ubiD (MKD32_18460); flavin prenyltransferase: MKD32_04185.
Step 4: 2-Polyprenylphenol => 2-Polyprenyl-6-hydroxyphenol. 2-Polyprenylphenol + NADPH + H+ + Oxygen <=> 2-Polyprenyl-6-hydroxyphenol + NADP+ + H2O (R08768, EC 1.14.13.240). Catalysed by 2-polyprenylphenol 6-hydroxylase: MKD32_17410.
Step 5: 2-Polyprenyl-6-hydroxyphenol => 2-Polyprenyl-6-methoxyphenol. 2-Polyprenyl-6-hydroxyphenol + S-Adenosyl-L-methionine <=> 2-Polyprenyl-6-methoxyphenol + S-Adenosyl-L-homocysteine (R08769, EC 2.1.1.222). Catalysed by 2-polyprenyl-6-hydroxyphenyl methylase / 3-demethylubiquinone-9 3-methyltransferase: ubiG (MKD32_09830).
Step 6: 2-Polyprenyl-6-methoxyphenol => 2-Methoxy-6-all-trans-polyprenyl-1,4-benzoquinol. 2-Polyprenyl-6-methoxyphenol + Oxygen <=> 2-Methoxy-6-all-trans-polyprenyl-1,4-benzoquinol + H2O (R12658, EC 1.14.13.-). Catalysed by 2-octaprenyl-6-methoxyphenol hydroxylase: ubiH (MKD32_17415).
Step 7: 2-Methoxy-6-all-trans-polyprenyl-1,4-benzoquinol => 5-Methoxy-2-methyl-3-(all-trans-polyprenyl)benzene-1,4-diol. S-Adenosyl-L-methionine + 2-Methoxy-6-all-trans-polyprenyl-1,4-benzoquinol <=> S-Adenosyl-L-homocysteine + 5-Methoxy-2-methyl-3-(all-trans-polyprenyl)benzene-1,4-diol (R09737, EC 2.1.1.201). Catalysed by demethylmenaquinone methyltransferase / 2-methoxy-6-polyprenyl-1,4-benzoquinol methylase: ubiE.
Step 8: 5-Methoxy-2-methyl-3-(all-trans-polyprenyl)benzene-1,4-diol => 3-Demethylubiquinol. 5-Methoxy-2-methyl-3-(all-trans-polyprenyl)benzene-1,4-diol + Reduced acceptor + Oxygen <=> 3-Demethylubiquinol + Acceptor + H2O (R12067, EC 1.14.99.60). Catalysed by 3-demethoxyubiquinol 3-hydroxylase: MKD32_15580.
Step 9: 3-Demethylubiquinol => Ubiquinol. S-Adenosyl-L-methionine + 3-Demethylubiquinol <=> S-Adenosyl-L-homocysteine + Ubiquinol (R12657, EC 2.1.1.64). Catalysed by 2-polyprenyl-6-hydroxyphenyl methylase / 3-demethylubiquinone-9 3-methyltransferase: ubiG.

Thiamine biosynthesis, prokaryotes, AIR (+ DXP/tyrosine) => TMP/TPP (module M00127, complete in this genome)
Step 1: Sulfur-carrier protein => Adenylyl-[sulfur-carrier protein]. Sulfur-carrier protein + ATP <=> Adenylyl-[sulfur-carrier protein] + Diphosphate (R07459, EC 2.7.7.73). Catalysed by sulfur carrier protein ThiS adenylyltransferase: MKD32_09685.
Step 2: Adenylyl-[sulfur-carrier protein] => Thiocarboxy-[sulfur-carrier protein]. [Enzyme]-S-sulfanylcysteine + Adenylyl-[sulfur-carrier protein] + Reduced acceptor <=> AMP + Thiocarboxy-[sulfur-carrier protein] + [Enzyme]-cysteine + Acceptor (R07461, EC 2.8.1.4). Catalysed by tRNA uracil 4-sulfurtransferase: thiI (MKD32_14130).
Step 3: New starting compound: L-Tyrosine => Iminoglycine. L-Tyrosine + S-Adenosyl-L-methionine + Reduced acceptor <=> Iminoglycine + 4-Cresol + 5'-Deoxyadenosine + L-Methionine + Acceptor (R10246, EC 4.1.99.19). Catalysed by 2-iminoacetate synthase: hydG (MKD32_03725), thiH (MKD32_09700).
Step 4: 1-Deoxy-D-xylulose 5-phosphate + Iminoglycine + Thiocarboxy-[sulfur-carrier protein] => 2-[(2R,5Z)-2-Carboxy-4-methylthiazol-5(2H)-ylidene]ethyl phosphate. 1-Deoxy-D-xylulose 5-phosphate + Iminoglycine + Thiocarboxy-[sulfur-carrier protein] <=> 2-[(2R,5Z)-2-Carboxy-4-methylthiazol-5(2H)-ylidene]ethyl phosphate + Sulfur-carrier protein + 2 H2O (R10247, EC 2.8.1.10). Catalysed by thiazole synthase: MKD32_09695.
Step 5: 2-[(2R,5Z)-2-Carboxy-4-methylthiazol-5(2H)-ylidene]ethyl phosphate => 2-(2-Carboxy-4-methylthiazol-5-yl)ethyl phosphate. Reaction R09977. No gene is listed for this step.
Step 6: New starting compound: Aminoimidazole ribotide => 4-Amino-2-methyl-5-(phosphooxymethyl)pyrimidine. Aminoimidazole ribotide + S-Adenosyl-L-methionine <=> 4-Amino-2-methyl-5-(phosphooxymethyl)pyrimidine + 5'-Deoxyadenosine + L-Methionine + Formate + CO (R03472, EC 4.1.99.17). Catalysed by phosphomethylpyrimidine synthase: thiC (MKD32_09675).
Step 7: 4-Amino-2-methyl-5-(phosphooxymethyl)pyrimidine => 4-Amino-5-hydroxymethyl-2-methylpyrimidine diphosphate. ATP + 4-Amino-2-methyl-5-(phosphooxymethyl)pyrimidine <=> ADP + 4-Amino-5-hydroxymethyl-2-methylpyrimidine diphosphate (R04509, EC 2.7.4.7). Catalysed by hydroxymethylpyrimidine kinase / phosphomethylpyrimidine kinase / thiamine-phosphate diphosphorylase: thiE (MKD32_09680).
Step 8: 4-Amino-5-hydroxymethyl-2-methylpyrimidine diphosphate + 2-(2-Carboxy-4-methylthiazol-5-yl)ethyl phosphate => Thiamin monophosphate. 4-Amino-5-hydroxymethyl-2-methylpyrimidine diphosphate + 2-(2-Carboxy-4-methylthiazol-5-yl)ethyl phosphate <=> Thiamin monophosphate + Diphosphate + CO2 (R10712, EC 2.5.1.3). Catalysed by hydroxymethylpyrimidine kinase / phosphomethylpyrimidine kinase / thiamine-phosphate diphosphorylase: thiE.
Step 9: Thiamin monophosphate => Thiamin diphosphate. ATP + Thiamin monophosphate <=> ADP + Thiamin diphosphate (R00617, EC 2.7.4.16). Catalysed by thiamine-monophosphate kinase: thiL (MKD32_05490).

Ubiquinone biosynthesis, O2-independent, prokaryotes, chorismate (+ polyprenyl-PP) => ubiquinol (module M00989, complete in this genome)
Step 1: Chorismate <=> 4-Hydroxybenzoate. Reaction R01302 (MKD32_00665), as in step 1 of module M00117.
Step 2: 4-Hydroxybenzoate + all-trans-Polyprenyl diphosphate => 4-Hydroxy-3-polyprenylbenzoate. Reaction R05000 (ubiA), as in step 2 of module M00117.
Step 3: 4-Hydroxy-3-polyprenylbenzoate => 2-Polyprenylphenol. Reaction R04985 (ubiD, MKD32_04185), as in step 3 of module M00117.
Step 4: 2-Polyprenylphenol => 2-Polyprenyl-6-hydroxyphenol. 2-Polyprenylphenol + Prephenate + Acceptor <=> 2-Polyprenyl-6-hydroxyphenol + Phenylpyruvate + CO2 + Reduced acceptor (R13439, EC 1.97.1.15). Catalysed by 2-(all-trans-polyprenyl)phenol 6-hydroxylase (prephenate) UbiU: MKD32_15260; 2-(all-trans-polyprenyl)phenol 6-hydroxylase (prephenate) UbiV: MKD32_15265.
Step 5: 2-Polyprenyl-6-hydroxyphenol => 2-Polyprenyl-6-methoxyphenol. Reaction R08769 (ubiG), as in step 5 of module M00117.
Step 6: 2-Polyprenyl-6-methoxyphenol => 2-Methoxy-6-all-trans-polyprenyl-1,4-benzoquinol. 2-Polyprenyl-6-methoxyphenol + Prephenate + Acceptor <=> 2-Methoxy-6-all-trans-polyprenyl-1,4-benzoquinol + Phenylpyruvate + CO2 + Reduced acceptor (R13440, EC 1.97.1.15). Catalysed by 2-(all-trans-polyprenyl)phenol 6-hydroxylase (prephenate) UbiU: MKD32_15260; 2-(all-trans-polyprenyl)phenol 6-hydroxylase (prephenate) UbiV: MKD32_15265.
Step 7: 2-Methoxy-6-all-trans-polyprenyl-1,4-benzoquinol => 5-Methoxy-2-methyl-3-(all-trans-polyprenyl)benzene-1,4-diol. Reaction R09737 (ubiE), as in step 7 of module M00117.
Step 8: 5-Methoxy-2-methyl-3-(all-trans-polyprenyl)benzene-1,4-diol => 3-Demethylubiquinol. 5-Methoxy-2-methyl-3-(all-trans-polyprenyl)benzene-1,4-diol + Prephenate + Acceptor <=> 3-Demethylubiquinol + Phenylpyruvate + CO2 + Reduced acceptor (R13441, EC 1.97.1.15). Catalysed by 2-(all-trans-polyprenyl)phenol 6-hydroxylase (prephenate) UbiU: MKD32_15260; 2-(all-trans-polyprenyl)phenol 6-hydroxylase (prephenate) UbiV: MKD32_15265.
Step 9: 3-Demethylubiquinol => Ubiquinol. Reaction R12657 (ubiG), as in step 9 of module M00117.

Tetrahydrofolate biosynthesis, GTP => THF (module M00126, complete in this genome)
Step 1: GTP => Formamidopyrimidine nucleoside triphosphate. GTP + H2O <=> Formamidopyrimidine nucleoside triphosphate (R00428, EC 3.5.4.16). Catalysed by GTP cyclohydrolase IA: folE (MKD32_02325).
Step 2: Formamidopyrimidine nucleoside triphosphate => 2,5-Diaminopyrimidine nucleoside triphosphate. Formamidopyrimidine nucleoside triphosphate + H2O <=> 2,5-Diaminopyrimidine nucleoside triphosphate + Formate (R05046, EC 3.5.4.16). Catalysed by GTP cyclohydrolase IA: folE.
Step 3: 2,5-Diaminopyrimidine nucleoside triphosphate <=> 2,5-Diamino-6-(5'-triphosphoryl-3',4'-trihydroxy-2'-oxopentyl)-amino-4-oxopyrimidine (R05048, EC 3.5.4.16). Catalysed by GTP cyclohydrolase IA: folE.
Step 4: 2,5-Diamino-6-(5'-triphosphoryl-3',4'-trihydroxy-2'-oxopentyl)-amino-4-oxopyrimidine => 7,8-Dihydroneopterin 3'-triphosphate. 7,8-Dihydroneopterin 3'-triphosphate + H2O <=> 2,5-Diamino-6-(5'-triphosphoryl-3',4'-trihydroxy-2'-oxopentyl)-amino-4-oxopyrimidine (R04639, EC 3.5.4.16). Catalysed by GTP cyclohydrolase IA: folE.
Step 5: 7,8-Dihydroneopterin 3'-triphosphate => Dihydroneopterin phosphate. Reaction R04638. No gene is listed for this step.
Step 6: Dihydroneopterin phosphate => 7,8-Dihydroneopterin. Reaction R04621. No gene is listed for this step.
  Alternative to steps 5-6: 7,8-Dihydroneopterin 3'-triphosphate => 7,8-Dihydroneopterin. 7,8-Dihydroneopterin 3'-triphosphate + 3 H2O <=> 7,8-Dihydroneopterin + 3 Orthophosphate (R04620, EC 3.1.3.1). Catalysed by alkaline phosphatase: MKD32_17170; alkaline phosphatase D: MKD32_17290.
Step 7: 7,8-Dihydroneopterin => 6-(Hydroxymethyl)-7,8-dihydropterin. 7,8-Dihydroneopterin <=> Glycolaldehyde + 6-(Hydroxymethyl)-7,8-dihydropterin (R03504, EC 4.1.2.25). Catalysed by 7,8-dihydroneopterin aldolase/epimerase/oxygenase: folB (MKD32_15095).
Step 8: 6-(Hydroxymethyl)-7,8-dihydropterin => 6-Hydroxymethyl-7,8-dihydropterin diphosphate. ATP + 6-(Hydroxymethyl)-7,8-dihydropterin <=> AMP + 6-Hydroxymethyl-7,8-dihydropterin diphosphate (R03503, EC 2.7.6.3). Catalysed by 2-amino-4-hydroxy-6-hydroxymethyldihydropteridine diphosphokinase: folK (MKD32_15090), folK (MKD32_17000).
Step 9: From the product of step 7: 6-(Hydroxymethyl)-7,8-dihydropterin => Dihydropteroate. 6-(Hydroxymethyl)-7,8-dihydropterin + 4-Aminobenzoate <=> Dihydropteroate + H2O (R03066, EC 2.5.1.15). Catalysed by dihydropteroate synthase: folP (MKD32_15485).
Step 10: From the product of step 8: 6-Hydroxymethyl-7,8-dihydropterin diphosphate => Dihydropteroate. 6-Hydroxymethyl-7,8-dihydropterin diphosphate + 4-Aminobenzoate <=> Diphosphate + Dihydropteroate (R03067, EC 2.5.1.15). Catalysed by dihydropteroate synthase: folP.
Step 11: Dihydropteroate => Dihydrofolate. ATP + Dihydropteroate + L-Glutamate <=> ADP + Orthophosphate + Dihydrofolate (R02237, EC 6.3.2.12, 6.3.2.17). Catalysed by dihydrofolate synthase / folylpolyglutamate synthase: folC (MKD32_07475).
Step 12: Dihydrofolate <=> Tetrahydrofolate. Tetrahydrofolate + NAD+ <=> Dihydrofolate + NADH + H+ (R00936, EC 1.5.1.3). Catalysed by dihydrofolate reductase: folA (MKD32_04790). Alternatively: Tetrahydrofolate + NADP+ <=> Dihydrofolate + NADPH + H+ (R00939, EC 1.5.1.3). Catalysed by dihydrofolate reductase: folA.

Pyridoxal phosphate biosynthesis, erythrose-4P => pyridoxal-P (module M00124, complete in this genome)
Step 1: D-Erythrose 4-phosphate <=> 4-Phospho-D-erythronate. D-Erythrose 4-phosphate + NAD+ + H2O <=> 4-Phospho-D-erythronate + NADH + H+ (R01825, EC 1.2.1.72). Catalysed by D-erythrose 4-phosphate dehydrogenase: epd (MKD32_16720).
Step 2: 4-Phospho-D-erythronate <=> 2-Oxo-3-hydroxy-4-phosphobutanoate. 4-Phospho-D-erythronate + NAD+ <=> 2-Oxo-3-hydroxy-4-phosphobutanoate + NADH + H+ (R04210, EC 1.1.1.290). Catalysed by erythronate-4-phosphate dehydrogenase: MKD32_07455.
Step 3: 2-Oxo-3-hydroxy-4-phosphobutanoate <=> O-Phospho-4-hydroxy-L-threonine. O-Phospho-4-hydroxy-L-threonine + 2-Oxoglutarate <=> 2-Oxo-3-hydroxy-4-phosphobutanoate + L-Glutamate (R05085, EC 2.6.1.52). Catalysed by phosphoserine aminotransferase: serC (MKD32_09840).
Step 4: O-Phospho-4-hydroxy-L-threonine => 2-Amino-3-oxo-4-phosphonooxybutyrate. O-Phospho-4-hydroxy-L-threonine + NAD+ <=> 2-Amino-3-oxo-4-phosphonooxybutyrate + NADH + H+ (R05681, EC 1.1.1.262). Catalysed by 4-hydroxythreonine-4-phosphate dehydrogenase: pdxA (MKD32_04820).
Step 5: 2-Amino-3-oxo-4-phosphonooxybutyrate => 3-Amino-2-oxopropyl phosphate. 2-Amino-3-oxo-4-phosphonooxybutyrate <=> 3-Amino-2-oxopropyl phosphate + CO2 (R07406, EC 1.1.1.262). Catalysed by 4-hydroxythreonine-4-phosphate dehydrogenase: pdxA.
Step 6: 3-Amino-2-oxopropyl phosphate => Pyridoxine phosphate. 3-Amino-2-oxopropyl phosphate + 1-Deoxy-D-xylulose 5-phosphate <=> Pyridoxine phosphate + Orthophosphate + 2 H2O (R05838, EC 2.6.99.2). Catalysed by pyridoxine 5-phosphate synthase: pdxJ (MKD32_14825).
Step 7: Pyridoxine phosphate => Pyridoxal phosphate. Pyridoxine phosphate + Oxygen <=> Hydrogen peroxide + Pyridoxal phosphate (R00278, EC 1.4.3.5). Catalysed by pyridoxamine 5'-phosphate oxidase: pdxH (MKD32_07910).

Pyrimidine ribonucleotide biosynthesis, UMP => UDP/UTP,CDP/CTP (module M00052, complete in this genome)
Step 1: UMP <=> UDP. ATP + UMP <=> ADP + UDP (R00158, EC 2.7.4.22). Catalysed by uridylate kinase: pyrH (MKD32_13705).
Step 2: UDP <=> UTP. ATP + UDP <=> ADP + UTP (R00156, EC 2.7.4.6). Catalysed by nucleoside-diphosphate kinase: ndk (MKD32_10900).
Step 3: UTP => CTP. ATP + UTP + Ammonia <=> ADP + Orthophosphate + CTP (R00571, EC 6.3.4.2). Catalysed by CTP synthase: MKD32_05545. Alternatively: ATP + UTP + L-Glutamine + H2O <=> ADP + Orthophosphate + CTP + L-Glutamate (R00573, EC 6.3.4.2). Catalysed by CTP synthase: MKD32_05545.
Step 4: CTP <=> CDP. ATP + CDP <=> ADP + CTP (R00570, EC 2.7.4.6). Catalysed by nucleoside-diphosphate kinase: ndk.

NAD biosynthesis, aspartate => quinolinate => NAD (module M00115, complete in this genome)
Step 1: L-Aspartate => Iminoaspartate. L-Aspartate + Oxygen <=> Iminoaspartate + Hydrogen peroxide (R00481, EC 1.4.3.16). Catalysed by L-aspartate oxidase: nadB (MKD32_14875).
Step 2: Iminoaspartate => Quinolinate. Quinolinate + 2 H2O + Orthophosphate <=> Iminoaspartate + Glycerone phosphate (R04292, EC 2.5.1.72). Catalysed by quinolinate synthase: nadA (MKD32_10405).
Step 3: Quinolinate => Nicotinate D-ribonucleotide. Nicotinate D-ribonucleotide + Diphosphate + CO2 <=> Quinolinate + 5-Phospho-alpha-D-ribose 1-diphosphate (R03348, EC 2.4.2.19). Catalysed by nicotinate-nucleotide pyrophosphorylase (carboxylating): nadC (MKD32_18835).
Step 4: Nicotinate D-ribonucleotide => Deamino-NAD+. ATP + Nicotinate D-ribonucleotide <=> Diphosphate + Deamino-NAD+ (R03005, EC 2.7.7.18). Catalysed by nicotinate-nucleotide adenylyltransferase: nadD (MKD32_15635).
Step 5: Deamino-NAD+ => NAD+. ATP + Deamino-NAD+ + Ammonia <=> AMP + Diphosphate + NAD+ (R00189, EC 6.3.1.5). Catalysed by NAD+ synthase: nadE (MKD32_11895).
